A KEGG organism pathway
Organism: Syntrophotalea carbinolica (Prokaryotes > Bacteria > Thermodesulfobacteriota > Syntrophotalea) (part 1 of 2)
Genes are placed on KEGG's reference pathway by orthology. The organism may not use every step.

## Reaction sequence 1
(1) Cob(II)yrinate a,c diamide => Adenosyl cobyrinate a,c diamide. 2 ATP + 2 Cob(II)yrinate a,c diamide + [Reduced NADPH---hemoprotein reductase] <=> 2 Triphosphate + 2 Adenosyl cobyrinate a,c diamide + [Oxidized NADPH---hemoprotein reductase] (R12184, EC 2.5.1.17). Catalysed by cob(I)alamin adenosyltransferase: cobA-1 (Pcar_0482), cobA-2 (Pcar_3106).
(2) Adenosyl cobyrinate a,c diamide => Adenosyl cobyrinate hexaamide. Adenosyl cobyrinate a,c diamide + 4 L-Glutamine + 4 ATP + 4 H2O <=> Adenosyl cobyrinate hexaamide + 4 L-Glutamate + 4 Orthophosphate + 4 ADP (R05225, EC 6.3.5.10). Catalysed by adenosylcobyric acid synthase: Pcar_0484.
(3) Adenosyl cobyrinate hexaamide => Adenosyl cobinamide. ATP + Adenosyl cobyrinate hexaamide + (R)-1-Aminopropan-2-ol <=> ADP + Orthophosphate + Adenosyl cobinamide (R07302, EC 6.3.1.10). Catalysed by adenosylcobinamide-phosphate synthase: cbiB (Pcar_0483).
(4) Adenosyl cobinamide => Adenosyl cobinamide phosphate. Adenosyl cobinamide + ATP <=> Adenosyl cobinamide phosphate + ADP (R05221, EC 2.7.1.156). Catalysed by adenosylcobinamide kinase / adenosylcobinamide-phosphate guanylyltransferase: cobU (Pcar_0487). Alternatively: Adenosyl cobinamide + GTP <=> Adenosyl cobinamide phosphate + GDP (R06558, EC 2.7.1.156). Catalysed by adenosylcobinamide kinase / adenosylcobinamide-phosphate guanylyltransferase: cobU.
- Alternative to steps 3-4: Adenosyl cobyrinate hexaamide => Adenosyl cobinamide phosphate. Adenosyl cobyrinate hexaamide + D-1-Aminopropan-2-ol O-phosphate + ATP <=> Adenosyl cobinamide phosphate + ADP + Orthophosphate (R06529, EC 6.3.1.10). Catalysed by adenosylcobinamide-phosphate synthase: cbiB.
(5) Adenosyl cobinamide phosphate => Adenosine-GDP-cobinamide. Adenosyl cobinamide phosphate + GTP <=> Adenosine-GDP-cobinamide + Diphosphate (R05222, EC 2.7.7.62). Catalysed by adenosylcobinamide kinase / adenosylcobinamide-phosphate guanylyltransferase: cobU.
(6) New starting compound: Dimethylbenzimidazole => N1-(5-Phospho-alpha-D-ribosyl)-5,6-dimethylbenzimidazole. Nicotinate D-ribonucleotide + Dimethylbenzimidazole <=> Nicotinate + N1-(5-Phospho-alpha-D-ribosyl)-5,6-dimethylbenzimidazole + H+ (R04148, EC 2.4.2.21). Catalysed by nicotinate-nucleotide--dimethylbenzimidazole phosphoribosyltransferase: cobT (Pcar_0486).
(7) N1-(5-Phospho-alpha-D-ribosyl)-5,6-dimethylbenzimidazole => alpha-Ribazole. N1-(5-Phospho-alpha-D-ribosyl)-5,6-dimethylbenzimidazole + H2O <=> alpha-Ribazole + Orthophosphate (R04594, EC 3.1.3.73). Catalysed by alpha-ribazole phosphatase: cobC-3 (Pcar_0488).
(8) Adenosine-GDP-cobinamide + alpha-Ribazole => Cobamide coenzyme. Cobamide coenzyme + GMP <=> Adenosine-GDP-cobinamide + alpha-Ribazole (R05223, EC 2.7.8.26). Catalysed by adenosylcobinamide-GDP ribazoletransferase: cobS (Pcar_0485).

## Reaction sequence 2
(1) Malonyl-[acyl-carrier protein] => Malonyl-[acp] methyl ester. S-Adenosyl-L-methionine + Malonyl-[acyl-carrier protein] <=> S-Adenosyl-L-homocysteine + Malonyl-[acp] methyl ester (R09543, EC 2.1.1.197). Catalysed by malonyl-CoA O-methyltransferase: bioC (Pcar_1663).
(2) Malonyl-[acp] methyl ester => 3-Ketoglutaryl-[acp] methyl ester. Malonyl-[acp] methyl ester + Malonyl-[acyl-carrier protein] <=> 3-Ketoglutaryl-[acp] methyl ester + CO2 + Acyl-carrier protein (R10115, EC 2.3.1.179, 2.3.1.41). Catalysed by 3-oxoacyl-[acyl-carrier-protein] synthase I: fabF-4 (Pcar_2650), fabB (Pcar_2666); 3-oxoacyl-[acyl-carrier-protein] synthase II: fabF-2 (Pcar_1440), Pcar_2649, fabF-3 (Pcar_2664).
(3) 3-Ketoglutaryl-[acp] methyl ester => 3-Hydroxyglutaryl-[acp] methyl ester. 3-Ketoglutaryl-[acp] methyl ester + NADPH + H+ <=> 3-Hydroxyglutaryl-[acp] methyl ester + NADP+ (R10116, EC 1.1.1.100). Catalysed by 3-oxoacyl-[acyl-carrier protein] reductase: fabG-2 (Pcar_1438), fabG-4 (Pcar_2667).
(4) 3-Hydroxyglutaryl-[acp] methyl ester => Enoylglutaryl-[acp] methyl ester. 3-Hydroxyglutaryl-[acp] methyl ester <=> Enoylglutaryl-[acp] methyl ester + H2O (R10117, EC 4.2.1.59). Catalysed by 3-hydroxyacyl-[acyl-carrier-protein] dehydratase: fabZ-2 (Pcar_1254), fabZ-3 (Pcar_2655).
(5) Enoylglutaryl-[acp] methyl ester => Glutaryl-[acp] methyl ester. Enoylglutaryl-[acp] methyl ester + NADPH + H+ <=> Glutaryl-[acp] methyl ester + NADP+ (R10118, EC 1.3.1.10). Catalysed by enoyl-[acyl-carrier protein] reductase I: fabI (Pcar_2044).
(6) Glutaryl-[acp] methyl ester => 3-Ketopimeloyl-[acp] methyl ester. Glutaryl-[acp] methyl ester + Malonyl-[acyl-carrier protein] <=> 3-Ketopimeloyl-[acp] methyl ester + CO2 + Acyl-carrier protein (R10119, EC 2.3.1.179, 2.3.1.41). Catalysed by 3-oxoacyl-[acyl-carrier-protein] synthase I: fabF-4, fabB; 3-oxoacyl-[acyl-carrier-protein] synthase II: fabF-2, Pcar_2649, fabF-3.
(7) 3-Ketopimeloyl-[acp] methyl ester => 3-Hydroxypimeloyl-[acp] methyl ester. 3-Ketopimeloyl-[acp] methyl ester + NADPH + H+ <=> 3-Hydroxypimeloyl-[acp] methyl ester + NADP+ (R10120, EC 1.1.1.100). Catalysed by 3-oxoacyl-[acyl-carrier protein] reductase: fabG-2, fabG-4.
(8) 3-Hydroxypimeloyl-[acp] methyl ester => Enoylpimeloyl-[acp] methyl ester. 3-Hydroxypimeloyl-[acp] methyl ester <=> Enoylpimeloyl-[acp] methyl ester + H2O (R10121, EC 4.2.1.59). Catalysed by 3-hydroxyacyl-[acyl-carrier-protein] dehydratase: fabZ-2, fabZ-3.
(9) Enoylpimeloyl-[acp] methyl ester => Pimeloyl-[acyl-carrier protein] methyl ester. Enoylpimeloyl-[acp] methyl ester + NADPH + H+ <=> Pimeloyl-[acyl-carrier protein] methyl ester + NADP+ (R10122, EC 1.3.1.10). Catalysed by enoyl-[acyl-carrier protein] reductase I: fabI.
(10) Pimeloyl-[acyl-carrier protein] methyl ester => Pimeloyl-[acyl-carrier protein]. Pimeloyl-[acyl-carrier protein] methyl ester + H2O <=> Pimeloyl-[acyl-carrier protein] + Methanol (R09725, EC 3.1.1.85). Catalysed by pimeloyl-[acyl-carrier protein] methyl ester esterase: bioH (Pcar_1664).

## Reaction sequence 3
(1) Chorismate => 3-[(1-Carboxyvinyl)oxy]benzoate. Chorismate <=> 3-[(1-Carboxyvinyl)oxy]benzoate + H2O (R10666, EC 4.2.1.151). Catalysed by chorismate dehydratase: mqnA (Pcar_2125).
(2) 3-[(1-Carboxyvinyl)oxy]benzoate => 6-Amino-6-deoxyfutalosine. S-Adenosyl-L-methionine + 3-[(1-Carboxyvinyl)oxy]benzoate + H2O <=> 6-Amino-6-deoxyfutalosine + L-Methionine + HCO3- (R10667, EC 2.5.1.120). Catalysed by aminodeoxyfutalosine synthase: mqnC-2 (Pcar_0319).
(3) 6-Amino-6-deoxyfutalosine => Futalosine. 6-Amino-6-deoxyfutalosine + H2O <=> Futalosine + Ammonia (R10695, EC 3.5.4.40). Catalysed by aminodeoxyfutalosine deaminase: Pcar_1827.
(4) Futalosine => Dehypoxanthine futalosine. Futalosine + H2O <=> Dehypoxanthine futalosine + Hypoxanthine (R08587, EC 3.2.2.26). Catalysed by futalosine hydrolase: mqnB (Pcar_3117).
(5) Dehypoxanthine futalosine => Cyclic dehypoxanthine futalosine. Dehypoxanthine futalosine + S-Adenosyl-L-methionine <=> Cyclic dehypoxanthine futalosine + 5'-Deoxyadenosine + L-Methionine (R08588, EC 1.21.98.1). Catalysed by cyclic dehypoxanthinyl futalosine synthase: mqnC-1 (Pcar_0320).
(6) Cyclic dehypoxanthine futalosine => 1,4-Dihydroxy-6-naphthoate. Cyclic dehypoxanthine futalosine <=> 1,4-Dihydroxy-6-naphthoate + Glycerone (R08589, EC 4.1.99.29). Catalysed by 5,8-dihydroxy-2-naphthoate synthase: mqnD (Pcar_3116).

## Reaction sequence 4
(1) UMP <=> UDP. ATP + UMP <=> ADP + UDP (R00158, EC 2.7.4.22). Catalysed by uridylate kinase: pyrH (Pcar_1919).
(2) UDP <=> UTP. ATP + UDP <=> ADP + UTP (R00156, EC 2.7.4.6). Catalysed by nucleoside-diphosphate kinase: ndk (Pcar_2023).
(3) UTP => CTP. ATP + UTP + Ammonia <=> ADP + Orthophosphate + CTP (R00571, EC 6.3.4.2). Catalysed by CTP synthase: pyrG (Pcar_1945). Alternatively: ATP + UTP + L-Glutamine + H2O <=> ADP + Orthophosphate + CTP + L-Glutamate (R00573, EC 6.3.4.2). Catalysed by CTP synthase: pyrG.
(4) CTP <=> CDP. ATP + CDP <=> ADP + CTP (R00570, EC 2.7.4.6). Catalysed by nucleoside-diphosphate kinase: ndk.

## Reaction sequence 5
(1) L-Aspartate => Iminoaspartate. L-Aspartate + Oxygen <=> Iminoaspartate + Hydrogen peroxide (R00481, EC 1.4.3.16). Catalysed by L-aspartate oxidase: nadB (Pcar_1322).
(2) Iminoaspartate => Quinolinate. Quinolinate + 2 H2O + Orthophosphate <=> Iminoaspartate + Glycerone phosphate (R04292, EC 2.5.1.72). Catalysed by quinolinate synthase: nadA-1 (Pcar_0092), nadA-2 (Pcar_1727).
(3) Quinolinate => Nicotinate D-ribonucleotide. Nicotinate D-ribonucleotide + Diphosphate + CO2 <=> Quinolinate + 5-Phospho-alpha-D-ribose 1-diphosphate (R03348, EC 2.4.2.19). Catalysed by nicotinate-nucleotide pyrophosphorylase (carboxylating): nadC (Pcar_1972).
(4) Nicotinate D-ribonucleotide => Deamino-NAD+. ATP + Nicotinate D-ribonucleotide <=> Diphosphate + Deamino-NAD+ (R03005, EC 2.7.7.18). Catalysed by nicotinate-nucleotide adenylyltransferase: nadD (Pcar_2578).
(5) Deamino-NAD+ => NAD+. ATP + Deamino-NAD+ + L-Glutamine + H2O <=> AMP + Diphosphate + NAD+ + L-Glutamate (R00257, EC 6.3.5.1). Catalysed by NAD+ synthase (glutamine-hydrolysing): nadE (Pcar_2216).

## Reaction sequence 6
(1) Pantothenate => D-4'-Phosphopantothenate. ATP + Pantothenate <=> ADP + D-4'-Phosphopantothenate (R03018, EC 2.7.1.33). Catalysed by type III pantothenate kinase: coaX (Pcar_1970).
(2) D-4'-Phosphopantothenate => (R)-4'-Phosphopantothenoyl-L-cysteine. CTP + D-4'-Phosphopantothenate + L-Cysteine <=> CMP + Diphosphate + (R)-4'-Phosphopantothenoyl-L-cysteine (R04231, EC 6.3.2.5). Catalysed by phosphopantothenoylcysteine decarboxylase / phosphopantothenate---cysteine ligase: coaBC (Pcar_2011).
(3) (R)-4'-Phosphopantothenoyl-L-cysteine => Pantetheine 4'-phosphate. (R)-4'-Phosphopantothenoyl-L-cysteine <=> Pantetheine 4'-phosphate + CO2 (R03269, EC 4.1.1.36). Catalysed by phosphopantothenoylcysteine decarboxylase / phosphopantothenate---cysteine ligase: coaBC.
(4) Pantetheine 4'-phosphate => Dephospho-CoA. ATP + Pantetheine 4'-phosphate <=> Diphosphate + Dephospho-CoA (R03035, EC 2.7.7.3). Catalysed by pantetheine-phosphate adenylyltransferase: coaD (Pcar_1640).
(5) Dephospho-CoA => CoA. ATP + Dephospho-CoA <=> ADP + CoA (R00130, EC 2.7.1.24). Catalysed by dephospho-CoA kinase: Pcar_0757.

## Reaction sequence 7
(1) Pimeloyl-[acyl-carrier protein] => 8-Amino-7-oxononanoate. Pimeloyl-[acyl-carrier protein] + L-Alanine <=> 8-Amino-7-oxononanoate + Acyl-carrier protein + CO2 (R10124, EC 2.3.1.47). Catalysed by 8-amino-7-oxononanoate synthase: bioF (Pcar_1665).
(2) New starting compound: Pimeloyl-CoA => 8-Amino-7-oxononanoate. Pimeloyl-CoA + L-Alanine <=> 8-Amino-7-oxononanoate + CoA + CO2 (R03210, EC 2.3.1.47). Catalysed by 8-amino-7-oxononanoate synthase: bioF.
(3) 8-Amino-7-oxononanoate => 7,8-Diaminononanoate. S-Adenosyl-L-methionine + 8-Amino-7-oxononanoate <=> S-Adenosyl-4-methylthio-2-oxobutanoate + 7,8-Diaminononanoate (R03231, EC 2.6.1.62). Catalysed by adenosylmethionine---8-amino-7-oxononanoate aminotransferase: bioA (Pcar_1460).
(4) 7,8-Diaminononanoate => Dethiobiotin. ATP + 7,8-Diaminononanoate + CO2 <=> ADP + Orthophosphate + Dethiobiotin (R03182, EC 6.3.3.3). Catalysed by dethiobiotin synthetase: bioD (Pcar_1459).
(5) Dethiobiotin => Biotin. Dethiobiotin + Sulfur donor + 2 S-Adenosyl-L-methionine + 2 e- + 2 H+ <=> Biotin + 2 L-Methionine + 2 5'-Deoxyadenosine (R01078, EC 2.8.1.6). Catalysed by biotin synthase: bioB (Pcar_1458), hydE-3 (Pcar_1607), hydE-2 (Pcar_1632), hydE-1 (Pcar_1722).

## Reaction sequence 8
(1) GTP => (8S)-3',8-Cyclo-7,8-dihydroguanosine 5'-triphosphate. GTP + S-Adenosyl-L-methionine + Reduced acceptor <=> (8S)-3',8-Cyclo-7,8-dihydroguanosine 5'-triphosphate + 5'-Deoxyadenosine + L-Methionine + Acceptor (R09394, EC 4.1.99.22). Catalysed by GTP 3',8-cyclase: moaA (Pcar_2768).
(2) (8S)-3',8-Cyclo-7,8-dihydroguanosine 5'-triphosphate => Precursor Z. (8S)-3',8-Cyclo-7,8-dihydroguanosine 5'-triphosphate + H2O <=> Precursor Z + Diphosphate (R11372, EC 4.6.1.17). Catalysed by cyclic pyranopterin monophosphate synthase: moaC (Pcar_2762).
(3) Precursor Z => Molybdopterin. Precursor Z + 2 Thiocarboxy-[sulfur-carrier protein] <=> Molybdopterin + 2 Sulfur-carrier protein (R09395, EC 2.8.1.12). Catalysed by molybdopterin synthase catalytic subunit: moaE-1 (Pcar_0291).
(4) Molybdopterin => Adenylated molybdopterin. ATP + Molybdopterin <=> Diphosphate + Adenylated molybdopterin (R09726, EC 2.7.7.75). Catalysed by molybdopterin adenylyltransferase: moaB-2 (Pcar_2074).
(5) Adenylated molybdopterin => Molybdoenzyme molybdenum cofactor. Adenylated molybdopterin + Molybdate <=> Molybdoenzyme molybdenum cofactor + AMP + H2O (R09735, EC 2.10.1.1). Catalysed by molybdopterin molybdotransferase: moeA (Pcar_0256).

## Reaction sequence 9
(1) IMP => N6-(1,2-Dicarboxyethyl)-AMP. GTP + IMP + L-Aspartate <=> GDP + Orthophosphate + N6-(1,2-Dicarboxyethyl)-AMP (R01135, EC 6.3.4.4). Catalysed by adenylosuccinate synthase: purA (Pcar_0203).
(2) N6-(1,2-Dicarboxyethyl)-AMP => AMP. N6-(1,2-Dicarboxyethyl)-AMP <=> Fumarate + AMP (R01083, EC 4.3.2.2). Catalysed by adenylosuccinate lyase: purB (Pcar_2646).
(3) AMP => ADP. ATP + AMP <=> 2 ADP (R00127, EC 2.7.4.3). Catalysed by adenylate kinase: adk (Pcar_0722).
(4) ADP => ATP. ATP + NDP <=> ADP + Nucleoside triphosphate (R00331, EC 2.7.4.6). Catalysed by nucleoside-diphosphate kinase: ndk.

## Reaction sequence 10
(1) Octanoyl-[acp] => [Lipoyl-carrier protein E2]-N6-octanoyl-L-lysine. Octanoyl-[acp] + Lipoyl-carrier protein E2 <=> [Lipoyl-carrier protein E2]-N6-octanoyl-L-lysine + Acyl-carrier protein (R12427, EC 2.3.1.181). Catalysed by lipoyl(octanoyl) transferase: lipB (Pcar_0350).
(2) [Lipoyl-carrier protein E2]-N6-octanoyl-L-lysine => Enzyme N6-(dihydrolipoyl)lysine. [Lipoyl-carrier protein E2]-N6-octanoyl-L-lysine + [Fe-S] cluster scaffold protein carrying a [4Fe-4S]2+ cluster + 2 S-Adenosyl-L-methionine + 2 Reduced [2Fe-2S] ferredoxin + 8 H+ <=> Enzyme N6-(dihydrolipoyl)lysine + [Fe-S] cluster scaffold protein + 2 Hydrogen sulfide + 4 Fe2+ + 2 L-Methionine + 2 5'-Deoxyadenosine + 2 Oxidized [2Fe-2S] ferredoxin (R12423, EC 2.8.1.8). Catalysed by lipoyl synthase: acoS (Pcar_0346).
(3) From the substrate of step 1: Octanoyl-[acp] => [Glycine cleavage system H]-N6-octanoyl-L-lysine. Octanoyl-[acp] + Glycine cleavage system H <=> [Glycine cleavage system H]-N6-octanoyl-L-lysine + Acyl-carrier protein (R12428, EC 2.3.1.181). Catalysed by lipoyl(octanoyl) transferase: lipB.
(4) [Glycine cleavage system H]-N6-octanoyl-L-lysine => Dihydrolipoylprotein. [Glycine cleavage system H]-N6-octanoyl-L-lysine + [Fe-S] cluster scaffold protein carrying a [4Fe-4S]2+ cluster + 2 S-Adenosyl-L-methionine + 2 Reduced [2Fe-2S] ferredoxin + 8 H+ <=> Dihydrolipoylprotein + [Fe-S] cluster scaffold protein + 2 Hydrogen sulfide + 4 Fe2+ + 2 L-Methionine + 2 5'-Deoxyadenosine + 2 Oxidized [2Fe-2S] ferredoxin (R12424, EC 2.8.1.8). Catalysed by lipoyl synthase: acoS.

## Reaction sequence 11
(1) Uroporphyrinogen III => Precorrin 2. 2 S-Adenosyl-L-methionine + Uroporphyrinogen III <=> 2 S-Adenosyl-L-homocysteine + Precorrin 2 (R03194, EC 2.1.1.107). Catalysed by uroporphyrinogen III methyltransferase / synthase: hemD (Pcar_3062).
(2) Precorrin 2 => Sirohydrochlorin. Precorrin 2 + NAD+ <=> Sirohydrochlorin + NADH + H+ (R03947, EC 1.3.1.76). Catalysed by precorrin-2 dehydrogenase: cysG-1 (Pcar_3066).
(3) Sirohydrochlorin => Cobalt-sirohydrochlorin. Sirohydrochlorin + Cobalt ion <=> Cobalt-sirohydrochlorin + 2 H+ (R05807, EC 4.99.1.3). Catalysed by sirohydrochlorin cobaltochelatase: cbiK (Pcar_0478); sirohydrochlorin cobaltochelatase: cbiX (Pcar_2740).
(4) Cobalt-sirohydrochlorin => Cobalt-factor III. Cobalt-sirohydrochlorin + S-Adenosyl-L-methionine <=> Cobalt-factor III + S-Adenosyl-L-homocysteine (R05808, EC 2.1.1.151). Catalysed by precorrin-2/cobalt-factor-2 C20-methyltransferase: cbiL (Pcar_0476).
(5) Cobalt-factor III => Cobalt-precorrin 4. S-Adenosyl-L-methionine + Cobalt-factor III + Reduced acceptor <=> S-Adenosyl-L-homocysteine + Cobalt-precorrin 4 + Acceptor (R11580, EC 2.1.1.272). Catalysed by precorrin-3B C17-methyltransferase / cobalt-factor III methyltransferase: cbiH-2 (Pcar_0471).
(6) Cobalt-precorrin 4 => Cobalt-precorrin 5A. Cobalt-precorrin 4 + S-Adenosyl-L-methionine <=> Cobalt-precorrin 5A + S-Adenosyl-L-homocysteine (R05810, EC 2.1.1.271). Catalysed by precorrin-4/cobalt-precorrin-4 C11-methyltransferase: cbiF (Pcar_0473), Pcar_0851, Pcar_1059.
(7) Cobalt-precorrin 5A => Cobalt-precorrin 5B. Cobalt-precorrin 5A + H2O <=> Cobalt-precorrin 5B + Acetaldehyde (R07772, EC 3.7.1.12). Catalysed by cobalt-precorrin 5A hydrolase: cbiG (Pcar_0472).
(8) Cobalt-precorrin 5B => Cobalt-precorrin 6. Cobalt-precorrin 5B + S-Adenosyl-L-methionine <=> Cobalt-precorrin 6 + S-Adenosyl-L-homocysteine (R07773, EC 2.1.1.195). Catalysed by cobalt-precorrin-5B (C1)-methyltransferase: cbiD (Pcar_0475).
(9) Cobalt-precorrin 6 => Cobalt-dihydro-precorrin 6. Cobalt-precorrin 6 + NADH + H+ <=> Cobalt-dihydro-precorrin 6 + NAD+ (R05812, EC 1.3.1.106). Catalysed by precorrin-6A/cobalt-precorrin-6A reductase: cbiJ (Pcar_0470).
(10) Cobalt-dihydro-precorrin 6 => Cobalt-precorrin 7. Cobalt-dihydro-precorrin 6 + S-Adenosyl-L-methionine <=> Cobalt-precorrin 7 + S-Adenosyl-L-homocysteine + CO2 (R07774, EC 2.1.1.196). Catalysed by precorrin-6B C5,15-methyltransferase / cobalt-precorrin-6B C5,C15-methyltransferase: cbiET (Pcar_2739).
(11) Cobalt-precorrin 7 => Cobalt-precorrin 8. Cobalt-precorrin 7 + S-Adenosyl-L-methionine <=> Cobalt-precorrin 8 + S-Adenosyl-L-homocysteine (R07775, EC 2.1.1.289). Catalysed by precorrin-6B C5,15-methyltransferase / cobalt-precorrin-6B C5,C15-methyltransferase: cbiET; cobalt-precorrin-7 (C5)-methyltransferase: cbiE (Pcar_0474).
(12) Cobalt-precorrin 8 <=> Cobyrinate (R05814, EC 5.4.99.60). Catalysed by precorrin-8X/cobalt-precorrin-8 methylmutase: cbiC (Pcar_0480).
(13) Cobyrinate => Cob(II)yrinate a,c diamide. Cobyrinate + 2 L-Glutamine + 2 ATP + 2 H2O <=> Cob(II)yrinate a,c diamide + 2 L-Glutamate + 2 ADP + 2 Orthophosphate (R05815, EC 6.3.5.11). Catalysed by cobyrinic acid a,c-diamide synthase: cbiA (Pcar_0481).

## Reaction sequence 12 (genes listed for only part of it)
(1) L-Glutamate => L-Glutamyl-tRNA(Glu). tRNA(Glu) + L-Glutamate + ATP <=> L-Glutamyl-tRNA(Glu) + Diphosphate + AMP (R05578, EC 6.1.1.17). Catalysed by glutamyl-tRNA synthetase: gltX (Pcar_1650).
(2) L-Glutamyl-tRNA(Glu) => (S)-4-Amino-5-oxopentanoate. L-Glutamyl-tRNA(Glu) + NADPH + H+ <=> (S)-4-Amino-5-oxopentanoate + tRNA(Glu) + NADP+ (R04109, EC 1.2.1.70). Catalysed by glutamyl-tRNA reductase: hemA (Pcar_3064).
(3) (S)-4-Amino-5-oxopentanoate => 5-Aminolevulinate. 5-Aminolevulinate <=> (S)-4-Amino-5-oxopentanoate (R02272, EC 5.4.3.8). Catalysed by glutamate-1-semialdehyde 2,1-aminomutase: hemL (Pcar_0266).
(4) 5-Aminolevulinate => Porphobilinogen. 2 5-Aminolevulinate <=> Porphobilinogen + 2 H2O (R00036, EC 4.2.1.24). Catalysed by porphobilinogen synthase: hemB (Pcar_3061).
(5) Porphobilinogen => Hydroxymethylbilane. 4 Porphobilinogen + H2O <=> Hydroxymethylbilane + 4 Ammonia (R00084, EC 2.5.1.61). Catalysed by hydroxymethylbilane synthase: hemC (Pcar_3063).
(6) Hydroxymethylbilane => Uroporphyrinogen III. Hydroxymethylbilane <=> Uroporphyrinogen III + H2O (R03165, EC 4.2.1.75). Catalysed by uroporphyrinogen III methyltransferase / synthase: hemD.
(7) Uroporphyrinogen III => Coproporphyrinogen III. Uroporphyrinogen III <=> Coproporphyrinogen III + 4 CO2 (R03197, EC 4.1.1.37). Catalysed by uroporphyrinogen decarboxylase: hemE (Pcar_0769).
(8) Coproporphyrinogen III => Protoporphyrinogen IX. Reaction R03220 or R06895. No gene is listed for this step.
(9) Protoporphyrinogen IX => Protoporphyrin. Protoporphyrinogen IX + 3 Oxygen <=> Protoporphyrin + 3 Hydrogen peroxide (R03222, EC 1.3.3.4). Catalysed by protoporphyrinogen/coproporphyrinogen III oxidase: hemY (Pcar_0772).
(10) Protoporphyrin => Heme. Protoporphyrin + Fe2+ <=> Heme + 2 H+ (R00310, EC 4.98.1.1). Catalysed by protoporphyrin/coproporphyrin ferrochelatase: hemH (Pcar_0770).

## Reaction sequence 13
(1) GTP => 2,5-Diamino-6-(5-phospho-D-ribosylamino)pyrimidin-4(3H)-one. GTP + 4 H2O <=> Formate + 2,5-Diamino-6-(5-phospho-D-ribosylamino)pyrimidin-4(3H)-one + 2 Orthophosphate (R00425, EC 3.5.4.25). Catalysed by 3,4-dihydroxy 2-butanone 4-phosphate synthase / GTP cyclohydrolase II: ribA (Pcar_1447).
(2) 2,5-Diamino-6-(5-phospho-D-ribosylamino)pyrimidin-4(3H)-one => 5-Amino-6-(5'-phosphoribosylamino)uracil. 2,5-Diamino-6-(5-phospho-D-ribosylamino)pyrimidin-4(3H)-one + H2O <=> 5-Amino-6-(5'-phosphoribosylamino)uracil + Ammonia (R03459, EC 3.5.4.26). Catalysed by diaminohydroxyphosphoribosylaminopyrimidine deaminase / 5-amino-6-(5-phosphoribosylamino)uracil reductase: ribD (Pcar_1445).
(3) 5-Amino-6-(5'-phosphoribosylamino)uracil => 5-Amino-6-(5'-phospho-D-ribitylamino)uracil. 5-Amino-6-(5'-phospho-D-ribitylamino)uracil + NADP+ <=> 5-Amino-6-(5'-phosphoribosylamino)uracil + NADPH + H+ (R03458, EC 1.1.1.193). Catalysed by diaminohydroxyphosphoribosylaminopyrimidine deaminase / 5-amino-6-(5-phosphoribosylamino)uracil reductase: ribD.

This pathway is Biosynthesis of cofactors - Syntrophotalea carbinolica.
KEGG pathway pca01240
Class: Pathway map
